Path2Models BMID000000142030: Lipoic acid metabolism
Organism: Prochlorococcus marinus (strain MIT 9515)
6 reactions and 3 genes.
The model assigns no subsystems; reactions are grouped by the KEGG pathway of their KEGG reaction, so a group may be only a fragment of its pathway. Arrows are two-way because the pipeline did not curate directions.

1. R07771, EC 2.7.7.63
   AMP + a [lipoyl-carrier protein] N6-lipoyl-L-lysine ⇌ lipoyl-AMP(1-) + apoprotein  (intracellular)
   Genes: P9515_RS02990
   KEGG R07771

2. ATP:lipoate adenylyltransferase, EC 2.7.7.63
   H(+) + lipoate + ATP ⇌ diphosphate(3-) + lipoyl-AMP(1-)  (intracellular)
   Genes: P9515_RS02990
   KEGG R07770

3. lipoyl-[acp]:protein N6-lipoyltransferase, EC 2.3.1.181
   holo-[acyl-carrier protein] + a [lipoyl-carrier protein] N6-lipoyl-L-lysine ⇌ Lipoyl-[acp] + apoprotein  (intracellular)
   Genes: lipB
   KEGG R07769

4. octanoyl-[acp]:sulfur sulfurtransferase, EC 2.8.1.8
   2 5'-deoxyadenosine + 2 L-methionine zwitterion + Lipoyl-[acp] ⇌ 2 S-adenosyl-L-methionine + 2 a sulfur acceptor + octanoyl-[acyl-carrier protein]  (intracellular)
   Genes: lipA or lipA
   KEGG R07768

5. protein N6-(octanoyl)lysine:sulfur sulfurtransferase, EC 2.8.1.8
   2 5'-deoxyadenosine + 2 L-methionine zwitterion + a [lipoyl-carrier protein] N6-lipoyl-L-lysine ⇌ 2 S-adenosyl-L-methionine + Protein N6-(octanoyl)lysine + 2 a sulfur acceptor  (intracellular)
   Genes: lipA or lipA
   KEGG R07767

6. octanoyl-[acp]:protein N6-octanoyltransferase, EC 2.3.1.181
   apoprotein + octanoyl-[acyl-carrier protein] ⇌ Protein N6-(octanoyl)lysine + holo-[acyl-carrier protein]  (intracellular)
   Genes: lipB
   KEGG R07766

Genes: lipA, lipB, P9515_RS02990